Skeletal Muscle ['T3(81459)'] (ACabbia/tissueModels-distance): Transport, Endoplasmic Reticular
Organism: an organism or community that the file does not name
65 reactions and 7 genes.
The model file names no subsystems; reactions are grouped by the subsystem or pathway that their identifiers have in BiGG, VMH, KEGG or MetaCyc, so a group may be only a fragment of its pathway.

- 5alpha-Dihydrotestosterone glucuronide [cytoplasm] <-> 5alpha-Dihydrotestosterone glucuronide [endoplasmic reticulum]. glucuronidated compound transport, no gene assigned.
- 17beta-hydroxy-5alpha-androstan-3-one [endoplasmic reticulum] <-> 17beta-hydroxy-5alpha-androstan-3-one [cytoplasm]. 5 alpha dihydrotesterone intracellular transport, no gene assigned.
- cholesta-5,7-dien-3beta-ol [endoplasmic reticulum] <-> cholesta-5,7-dien-3beta-ol [cytoplasm]. cholesterol precursor intracellular transport, no gene assigned.
- acetyl-CoA(4-) [cytoplasm] <-> acetyl-CoA(4-) [endoplasmic reticulum]. acetyl-coa transport, encoded by HGNC:95.
- androsterone 3-glucosiduronic acid [cytoplasm] <-> androsterone 3-glucosiduronic acid [endoplasmic reticulum]. glucuronidated compound transport (ER), no gene assigned.
- androsterone [endoplasmic reticulum] <-> androsterone [cytoplasm]. androsterone intracellular transport, no gene assigned.
- arachidonate [cytoplasm] <-> arachidonate [endoplasmic reticulum]. intracellular transport, no gene assigned.
- protein-linked asparagine residue (N-glycosylation site) [endoplasmic reticulum] <-> protein-linked asparagine residue (N-glycosylation site) [lysosome]. Asn-X-Ser/Thr transport (from ER to lysosome), no gene assigned.
- ADP(3-) [endoplasmic reticulum] + ATP(4-) [cytoplasm] <-> ADP(3-) [cytoplasm] + ATP(4-) [endoplasmic reticulum]. ADP/ATP transporter, endoplasmic reticulum (EC 2.7.4.6), no gene assigned.
- AMP(2-) [endoplasmic reticulum] + ATP(4-) [cytoplasm] <-> AMP(2-) [cytoplasm] + ATP(4-) [endoplasmic reticulum]. AMP/ATP transporter, endoplasmic reticulum, no gene assigned.
- mono(glucosyluronic acid)bilirubin(2-) [cytoplasm] <-> mono(glucosyluronic acid)bilirubin(2-) [endoplasmic reticulum]. glucuronidated compound transport, no gene assigned.
- bilirubin(2-) [cytoplasm] <-> bilirubin(2-) [endoplasmic reticulum]. lipid, flip-flop intracellular transport, no gene assigned.
- N-acylsphingosine [cytoplasm] <-> N-acylsphingosine [endoplasmic reticulum]. ceramide transport protein, encoded by HGNC:2205.
- D-glucosyl-N-acylsphingosine [cytoplasm] <-> D-glucosyl-N-acylsphingosine [endoplasmic reticulum]. ceramide transport protein, encoded by HGNC:2205.
- CO2 [cytoplasm] <-> CO2 [endoplasmic reticulum]. CO2 endoplasmic reticular transport via diffusion, no gene assigned.
- coenzyme A(4-) [cytoplasm] <-> coenzyme A(4-) [endoplasmic reticulum]. COA transporter, endoplasmic reticulum, no gene assigned.
- diglyceride [endoplasmic reticulum] -> diglyceride [cytoplasm]. diacylglycerol ER export, no gene assigned.
- 17beta-estradiol [endoplasmic reticulum] <-> 17beta-estradiol [cytoplasm]. estradiol intracellular transport, no gene assigned.
- Estrone cytosol [endoplasmic reticulum] <-> Estrone cytosol [cytoplasm]. estrone intracellular transport, no gene assigned.
- FADH2(2-) [cytoplasm] -> FADH2(2-) [endoplasmic reticulum]. FADH2 transporter, endoplasmic reticulum, no gene assigned.
- FAD [endoplasmic reticulum] -> FAD [cytoplasm]. FAD transporter, endoplasmic reticulum, no gene assigned.
- formate [cytoplasm] <-> formate [endoplasmic reticulum]. FOR transporter, endoplasmic reticulum, no gene assigned.
- D-glucopyranose 6-phosphate(2-) [cytoplasm] <-> D-glucopyranose 6-phosphate(2-) [endoplasmic reticulum]. glucose 6-phosphate endoplasmic reticular transport via diffusion, encoded by HGNC:4061.
- N-acetyl-D-glucosaminylphosphatidylinositol [cytoplasm] -> N-acetyl-D-glucosaminylphosphatidylinositol [endoplasmic reticulum]. glucosaminyl-acylphosphatidylinositol ER flippase, no gene assigned.
- D-glucopyranose [cytoplasm] <-> D-glucopyranose [endoplasmic reticulum]. glucose transport, endoplasmic reticulum, no gene assigned.
- D-glucuronate [cytoplasm] -> D-glucuronate [endoplasmic reticulum]. glucuronate endoplasmic reticular transport, no gene assigned.
- L-glutamate(1-) [cytoplasm] <-> L-glutamate(1-) [endoplasmic reticulum]. intracellular transport, no gene assigned.
- glutathionate(1-) [cytoplasm] <-> glutathionate(1-) [endoplasmic reticulum]. glutathione transport via diffusion, no gene assigned.
- L-gulonate [endoplasmic reticulum] -> L-gulonate [cytoplasm]. L-gulonate endoplasmic reticular export, no gene assigned.
- H2O [cytoplasm] <-> H2O [endoplasmic reticulum]. H2O endoplasmic reticulum transport, no gene assigned.
- palmitate [endoplasmic reticulum] -> palmitate [cytoplasm]. palmitate ER export, no gene assigned.
- H+ [cytoplasm] <-> H+ [endoplasmic reticulum]. H transporter, endoplasmic reticulum, no gene assigned.
- leukotriene A4(1-) [cytoplasm] <-> leukotriene A4(1-) [endoplasmic reticulum]. leukotriene intracellular transport, no gene assigned.
- leukotriene D4 [cytoplasm] <-> leukotriene D4 [endoplasmic reticulum]. leukotriene intracellular transport, no gene assigned.
- D-mannose [endoplasmic reticulum] -> D-mannose [cytoplasm]. mannose efflux from endoplasmic reticulum, no gene assigned.
- NADPH(4-) [cytoplasm] -> NADPH(4-) [endoplasmic reticulum]. NADPH transporter, endoplasmic reticulum, no gene assigned.
- NADP(3-) [endoplasmic reticulum] -> NADP(3-) [cytoplasm]. NADP transporter, endoplasmic reticulum, no gene assigned.
- dioxygen [cytoplasm] <-> dioxygen [endoplasmic reticulum]. O2  transport, endoplasmic reticulum, no gene assigned.
- phosphatidylethanolamine [cytoplasm] <-> phosphatidylethanolamine [endoplasmic reticulum]. phosphatidylethanolamine scramblase, no gene assigned.
- phosphate [endoplasmic reticulum] <-> phosphate [cytoplasm]. phosphate transport, endoplasmic reticulum, encoded by HGNC:4061.
- diphosphate(3-) [cytoplasm] <-> diphosphate(3-) [endoplasmic reticulum]. Diphosphate transporter, endoplasmic reticulum, no gene assigned.
- phosphate [endoplasmic reticulum] + diphosphate(3-) [cytoplasm] <-> phosphate [cytoplasm] + diphosphate(3-) [endoplasmic reticulum]. Utilized transport, no gene assigned.
- sphingosine 1-phosphate(1-) [cytoplasm] <-> sphingosine 1-phosphate(1-) [endoplasmic reticulum]. sphingosine-1-phosphate transport, no gene assigned.
- testosterone 17-glucosiduronic acid [cytoplasm] <-> testosterone 17-glucosiduronic acid [endoplasmic reticulum]. glucuronidated compound transport, no gene assigned.
- testosterone [endoplasmic reticulum] <-> testosterone [cytoplasm]. testosterone intracellular transport, no gene assigned.
- 7alpha,12alpha-dihydroxycholest-4-en-3-one [cytoplasm] <-> 7alpha,12alpha-dihydroxycholest-4-en-3-one [endoplasmic reticulum]. lipid, flip-flop intracellular transport, no gene assigned.
- 7alpha,26-dihydroxycholesterol [endoplasmic reticulum] <-> 7alpha,26-dihydroxycholesterol [cytoplasm]. 27 trihydroxy cholesterol transport, no gene assigned.
- D-ribulose 5-phosphate(2-) [cytoplasm] <-> D-ribulose 5-phosphate(2-) [endoplasmic reticulum]. Free diffusion, no gene assigned.
- aldehydo-N-acetyl-D-mannosamine [endoplasmic reticulum] -> aldehydo-N-acetyl-D-mannosamine [extracellular space]. Postulated transport reaction, no gene assigned.
- N-[(R)-pantothenoyl]-L-cysteinate [cytoplasm] <-> N-[(R)-pantothenoyl]-L-cysteinate [mitochondrion]. Postulated transport reaction, no gene assigned.
- 3alpha,7alpha-dihydroxy-5beta-cholestan-26-oic acid [cytoplasm] -> 3alpha,7alpha-dihydroxy-5beta-cholestan-26-oic acid [endoplasmic reticulum]. Transport reaction, no gene assigned.
- 3alpha,7alpha,12alpha-trihydroxy-5beta-cholestan-26-oic acid [cytoplasm] -> 3alpha,7alpha,12alpha-trihydroxy-5beta-cholestan-26-oic acid [endoplasmic reticulum]. Transport reaction, no gene assigned.
- linoleoyl-CoA [cytoplasm] <-> linoleoyl-CoA [endoplasmic reticulum]. Transport reaction, no gene assigned.
- taurolithocholic acid sulfate(2-) [cytoplasm] + ATP(4-) [cytoplasm] + H2O [cytoplasm] -> taurolithocholic acid sulfate(2-) [extracellular space] + ADP(3-) [cytoplasm] + H+ [cytoplasm] + phosphate [cytoplasm]. ATP-binding Cassette (ABC) TCDB:3.A.1.208.8, encoded by HGNC:51.
- gamma-linolenoyl-CoA(4-) [cytoplasm] <-> gamma-linolenoyl-CoA(4-) [endoplasmic reticulum]. Utilized transport, no gene assigned.
- 2-trans,6-trans-farnesyl diphosphate(3-) [cytoplasm] <-> 2-trans,6-trans-farnesyl diphosphate(3-) [endoplasmic reticulum]. transport of Farnesyl diphosphate into the endoplasmic reticulum, no gene assigned.
- UDP-alpha-D-glucuronate(3-) [endoplasmic reticulum] + UMP(2-) [cytoplasm] <-> UDP-alpha-D-glucuronate(3-) [cytoplasm] + UMP(2-) [endoplasmic reticulum]. UDPGlcA endoplasmic reticulum transport via UMP antiport, encoded by HGNC:20800.
- UDP-D-glucose(2-) [cytoplasm] + UMP(2-) [endoplasmic reticulum] <-> UDP-D-glucose(2-) [endoplasmic reticulum] + UMP(2-) [cytoplasm]. UDP-Glc endoplasmic reticulum transport via CMP antiport, no gene assigned.
- UDP-N-acetyl-alpha-D-glucosamine(2-) [cytoplasm] + UMP(2-) [endoplasmic reticulum] -> UDP-N-acetyl-alpha-D-glucosamine(2-) [endoplasmic reticulum] + UMP(2-) [cytoplasm]. Drug/Metabolite Transporter (DMT) TCDB:2.A.7.12.7, encoded by HGNC:11023.
- O-acetyl-L-carnitine [endoplasmic reticulum] + (R)-carnitine [cytoplasm] <-> O-acetyl-L-carnitine [cytoplasm] + (R)-carnitine [endoplasmic reticulum]. Mitochondrial Carrier (MC) TCDB:2.A.29.8.3, encoded by HGNC:1421.
- (R)-carnitine [cytoplasm] + O-palmitoyl-L-carnitine [endoplasmic reticulum] <-> (R)-carnitine [endoplasmic reticulum] + O-palmitoyl-L-carnitine [cytoplasm]. Facilitated diffusion, no gene assigned.
- (R)-carnitine [cytoplasm] + O-palmitoleoylcarnitine [endoplasmic reticulum] <-> (R)-carnitine [endoplasmic reticulum] + O-palmitoleoylcarnitine [cytoplasm]. Facilitated diffusion, no gene assigned.
- (R)-carnitine [cytoplasm] + O-linoelaidylcarnitine [endoplasmic reticulum] <-> (R)-carnitine [endoplasmic reticulum] + O-linoelaidylcarnitine [cytoplasm]. Facilitated diffusion, no gene assigned.
- (R)-carnitine [endoplasmic reticulum] + linoleate [cytoplasm] <-> (R)-carnitine [cytoplasm] + linoleate [endoplasmic reticulum]. Utilized transport, no gene assigned.
- (R)-carnitine [endoplasmic reticulum] + palmitoleate [cytoplasm] <-> (R)-carnitine [cytoplasm] + palmitoleate [endoplasmic reticulum]. Utilized transport, no gene assigned.